# Glycerolipid metabolism - Pseudomonas sp. J380
KEGG pathway pssj00561
Organism: Pseudomonas sp. J380
Genes are placed on KEGG's reference pathway by orthology. The organism may not use every step.
Only part of this genome's gene assignments is listed here.
Class: Metabolism > Lipid metabolism

Reactions
- sn-Glycerol 3-phosphate => 1-Acyl-sn-glycerol 3-phosphate. sn-Glycerol 3-phosphate + Acyl-CoA <=> 1-Acyl-sn-glycerol 3-phosphate + CoA (R00851, EC 2.3.1.15). Catalysed by glycerol-3-phosphate O-acyltransferase: plsB (FXO12_11490).
